One subsystem of 33038.0 (lanl/friendlyNets), a genome-scale metabolic model of Mediterraneibacter gnavus: 4 reactions and 8 genes.
The model file names no subsystems; reactions are grouped by the subsystem or pathway that their identifiers have in BiGG, VMH, KEGG or MetaCyc, so a group may be only a fragment of its pathway.

reaction | equation | compartment | EC | gene rule | PMID
glycerol:NAD+ 2-oxidoreductase | NAD + Glycerol ⇌ Glycerone + NADH + H+ | cytosol | 1.1.1.6 | QRT29370.1 or QRT30548.1 | -
ATP:glycerol 3-phosphotransferase | ATP + Glycerol → ADP + H+ + Glycerol-3-phosphate | cytosol | 2.7.1.30 | QRT29485.1 or QRT30615.1 | -
Glycerol:NAD+ oxidoreductase | NAD + Glycerol ⇌ NADH + H+ + D-Glyceraldehyde | cytosol | 1.1.1.-, 1.1.1.1, 1.1.1.21 | QRT31804.1 or QRT29749.1 | -
D-Glyceraldehyde:NAD+ oxidoreductase | H2O + NAD + D-Glyceraldehyde → NADH + 2 H+ + Glycerate | cytosol | 1.2.1.3 | QRT30452.1 or QRT29940.1 | -

Subsystem: Glycerolipid metabolism